AGORA2 Staphylococcus aureus M0792: Transport, extracellular (part 2 of 2)
Organism: Staphylococcus aureus M0792
184 reactions and 147 genes.

- ATP [cytosol] + Glycylphenylalanine [extracellular space] + H2O [cytosol] → ADP [cytosol] + Glycylphenylalanine [cytosol] + H+ [cytosol] + phosphate [cytosol]. Glycyl-L-phenylalanine transport via ABC system, encoded by (B462_RS08690 or B462_RS08710) or (B462_RS08680 or B462_RS08720) or (B462_RS08705 or B462_RS08685) or B462_RS16430 or (B462_RS08700 or B462_RS05080 or B462_RS08695).
- ATP [cytosol] + Glycylproline [extracellular space] + H2O [cytosol] → ADP [cytosol] + Glycylproline [cytosol] + H+ [cytosol] + phosphate [cytosol]. Glycyl-L-proline transport via ABC system, encoded by (B462_RS08710 or B462_RS08690) or (B462_RS08720 or B462_RS08680) or (B462_RS08705 or B462_RS08685) or B462_RS16430 or (B462_RS08700 or B462_RS08695 or B462_RS05080).
- ATP [cytosol] + Glycyl-L-tyrosine [extracellular space] + H2O [cytosol] → ADP [cytosol] + Glycyl-L-tyrosine [cytosol] + H+ [cytosol] + phosphate [cytosol]. Glycyl-L-tyrosine transport via ABC system, encoded by (B462_RS08690 or B462_RS08710) or (B462_RS08680 or B462_RS08720) or (B462_RS08705 or B462_RS08685) or B462_RS16430 or (B462_RS08700 or B462_RS05080 or B462_RS08695).
- Glycine [extracellular space] + H+ [extracellular space] ⇌ Glycine [cytosol] + H+ [cytosol]. Glycine Reversible Transport via Proton Symport, encoded by 1213726.3.1675_7.peg or 1213726.3.2396_7.peg.
- H2O [extracellular space] ⇌ H2O [cytosol]. H2O Transport via Diffusion, no gene assigned.
- Hydrogen sulfide [extracellular space] ⇌ Hydrogen sulfide [cytosol]. h2s transport (diffusion), no gene assigned.
- ATP [cytosol] + H2O [cytosol] + Protoheme [extracellular space] → ADP [cytosol] + H+ [cytosol] + Protoheme [cytosol] + phosphate [cytosol]. Heme transport via ABC system (EC 3.6.3.41), encoded by (B462_RS04480 or B462_RS08925 or B462_RS15035) and B462_RS15025 and B462_RS15030.
- ATP [cytosol] + H2O [cytosol] + Hg2+ [cytosol] → ADP [cytosol] + H+ [cytosol] + Hg2+ [extracellular space] + phosphate [cytosol]. Mercury (Hg+2) ABC transporter, encoded by B462_RS16875.
- L-histidine [cytosol] ⇌ L-histidine [extracellular space]. Transport of L-Histidine by Y+ Transporter, encoded by 1213726.3.2274_16.peg.
- H+ [extracellular space] + L-isoleucine [extracellular space] ⇌ H+ [cytosol] + L-isoleucine [cytosol]. L-isoleucine reversible transport via proton symport, encoded by B462_RS10870 or B462_RS04830 or B462_RS05415.
- L-isoleucine [extracellular space] + Sodium [extracellular space] → L-isoleucine [cytosol] + Sodium [cytosol]. Transport of L-Isoleucine  via Sodium Symport, encoded by 1213726.3.1332_27.peg or 1213726.3.254_27.peg.
- H+ [extracellular space] + Inosine [extracellular space] ⇌ H+ [cytosol] + Inosine [cytosol]. Inosine Transport in via Proton Symport, Reversible, encoded by B462_RS06440.
- Lactose [extracellular space] + Phosphoenolpyruvate [cytosol] → Lactose 6-phosphate [cytosol] + Pyruvate [cytosol]. Lactose transport via PEP:Pyr PTS (EC 2.8.3.1), encoded by B462_RS15100 or B462_RS15105 or B462_RS15100.
- H+ [extracellular space] + L-leucine [extracellular space] ⇌ H+ [cytosol] + L-leucine [cytosol]. L-leucine reversible transport via proton symport, encoded by B462_RS10870 or B462_RS05415 or B462_RS04830.
- L-leucine [extracellular space] + Sodium [extracellular space] → L-leucine [cytosol] + Sodium [cytosol]. Transport of L-Leucine via Sodium Symport, encoded by 1213726.3.1332_27.peg or 1213726.3.254_27.peg.
- H+ [extracellular space] + L-lysine [cytosol] → H+ [cytosol] + L-lysine [extracellular space]. L-lysine transport out via proton antiport (cytoplasm to extracellular), encoded by B462_RS07815.
- H+ [extracellular space] + L-lactate [extracellular space] ⇌ H+ [cytosol] + L-lactate [cytosol]. L-Lactate Reversible Transport via Proton Symport, encoded by B462_RS04455 or B462_RS15940.
- L-malate [extracellular space] + Sodium [extracellular space] ⇌ L-malate [cytosol] + Sodium [cytosol]. na1[c]/malate symporter, encoded by B462_RS17555.
- H+ [extracellular space] + L-malate [extracellular space] ⇌ H+ [cytosol] + L-malate [cytosol]. L-malate reversible transport via proton symport, encoded by B462_RS17555.
- ATP [cytosol] + H2O [cytosol] + Maltohexaose [extracellular space] → ADP [cytosol] + H+ [cytosol] + Maltohexaose [cytosol] + phosphate [cytosol]. maltohexaose transport via ABC system, encoded by B462_RS04975 or B462_RS04980 or B462_RS04965 or B462_RS04970.
- ATP [cytosol] + H2O [cytosol] + maltotriose [extracellular space] → ADP [cytosol] + H+ [cytosol] + maltotriose [cytosol] + phosphate [cytosol]. Maltotriose transport via ABC system (EC 3.6.3), encoded by B462_RS04975 and B462_RS04965 and B462_RS04970 and B462_RS04980.
- ATP [cytosol] + H2O [cytosol] + Maltose [extracellular space] → ADP [cytosol] + H+ [cytosol] + Maltose [cytosol] + phosphate [cytosol]. maltose transport via ABC system (EC 3.6.3.19), encoded by B462_RS04965 or B462_RS04965 or (B462_RS04980 and B462_RS04970 and B462_RS04975).
- Maltose [extracellular space] + Phosphoenolpyruvate [cytosol] → Maltose 6-phosphate [cytosol] + Pyruvate [cytosol]. maltose transport via PEP:Pyr PTS, encoded by unknown gene and B462_RS05105 and B462_RS09150 and B462_RS05105.
- D-Mannose 6-phosphate [extracellular space] + 2 phosphate [cytosol] → D-Mannose 6-phosphate [cytosol] + 2 phosphate [extracellular space]. Mannose-6-phosphate transport via phosphate antiport, encoded by B462_RS05005.
- ATP [cytosol] + H2O [cytosol] + D-Mannose [extracellular space] → ADP [cytosol] + H+ [cytosol] + D-Mannose [cytosol] + phosphate [cytosol]. mannose transport via ABC transporter, no gene assigned.
- D-Mannose [extracellular space] + Phosphoenolpyruvate [cytosol] → D-Mannose 6-phosphate [cytosol] + Pyruvate [cytosol]. D-mannose transport via PEP:Pyr PTS, encoded by B462_RS17295 and unknown gene and B462_RS17295 and B462_RS17295 and B462_RS09150.
- ATP [cytosol] + H2O [cytosol] + L-methionyl-L-alanine [extracellular space] → ADP [cytosol] + H+ [cytosol] + L-methionyl-L-alanine [cytosol] + phosphate [cytosol]. L-methionyl-L-alanine transport via ABC system, encoded by (B462_RS08690 or B462_RS08710) or (B462_RS08680 or B462_RS08720) or (B462_RS08685 or B462_RS08705) or B462_RS16430 or (B462_RS05080 or B462_RS08695 or B462_RS08700).
- ATP [cytosol] + H2O [cytosol] + D-Methionine [extracellular space] → ADP [cytosol] + H+ [cytosol] + D-Methionine [cytosol] + phosphate [cytosol]. D-methionine transport via ABC system, encoded by (B462_RS06055 or B462_RS07885) and unknown gene and (B462_RS06050 or B462_RS07880).
- ATP [cytosol] + H2O [cytosol] + L-Methionine Sulfoxide [extracellular space] → ADP [cytosol] + H+ [cytosol] + L-Methionine Sulfoxide [cytosol] + phosphate [cytosol]. L-methionine S-oxide transport via ABC system, encoded by unknown gene and (B462_RS07885 or B462_RS06055) and (B462_RS06050 or B462_RS07880).
- ATP [cytosol] + H2O [cytosol] + L-methionine-R-sulfoxide [extracellular space] → ADP [cytosol] + H+ [cytosol] + L-methionine-R-sulfoxide [cytosol] + phosphate [cytosol]. L-methionine R-oxide transport via ABC system, encoded by (B462_RS06050 or B462_RS07880) and (B462_RS07885 or B462_RS06055) and unknown gene.
- ATP [cytosol] + H2O [cytosol] + L-methionine [extracellular space] → ADP [cytosol] + H+ [cytosol] + L-methionine [cytosol] + phosphate [cytosol]. L-methionine transport via ABC system, encoded by 1213726.3.2641_28.peg or 1213726.3.2643_26.peg or 1213726.3.385_23.peg or 1213726.3.733_23.peg.
- H+ [extracellular space] + L-methionine [extracellular space] ⇌ H+ [cytosol] + L-methionine [cytosol]. L-methionine reversible transport via proton symport, encoded by 1213726.3.2284.peg.
- Menaquinone 8 [cytosol] ⇌ Menaquinone 8 [extracellular space]. Menaquinone Secretion/ Uptake (Menaquinone 8), no gene assigned.
- D-Mannitol [extracellular space] + Phosphoenolpyruvate [cytosol] → D-Mannitol 1-phosphate [cytosol] + Pyruvate [cytosol]. mannitol transport via PEP:Pyr PTS, encoded by B462_RS09150 and B462_RS14900 and B462_RS14890 and B462_RS14890 and unknown gene.
- ATP [cytosol] + H2O [cytosol] + Mn2+ [extracellular space] → ADP [cytosol] + H+ [cytosol] + Mn2+ [cytosol] + phosphate [cytosol]. manganese transport via ABC system (EC 3.6.3.35), encoded by B462_RS06985 and B462_RS06975 and B462_RS06980 and unknown gene.
- H+ [extracellular space] + Mn2+ [extracellular space] → H+ [cytosol] + Mn2+ [cytosol]. manganese transport in via proton symport, encoded by B462_RS09255.
- Menaquinone 7 [cytosol] → Menaquinone 7 [extracellular space]. Menaquinone 7 secretion, no gene assigned.
- H+ [cytosol] + Nicotinate [cytosol] ⇌ H+ [extracellular space] + Nicotinate [extracellular space]. Nicotinic acid transport by proton symport reversible, no gene assigned.
- H+ [extracellular space] + Sodium [cytosol] → H+ [cytosol] + Sodium [extracellular space]. sodium transport out via proton antiport, encoded by (B462_RS16295 or B462_RS06965 or B462_RS08790) or (B462_RS15610 and (B462_RS08790 or B462_RS06965 or B462_RS16295)).
- H+ [cytosol] + Nicotinamide [cytosol] ⇌ H+ [extracellular space] + Nicotinamide [extracellular space]. Nicotinamide transport by proton symport reversible, no gene assigned.
- Ammonium [extracellular space] ⇌ Ammonium [cytosol]. Transport of Ammonium ion (EC 3.2.1.18), no gene assigned.
- ATP [cytosol] + H2O [cytosol] + nickel [extracellular space] → ADP [cytosol] + H+ [cytosol] + nickel [cytosol] + phosphate [cytosol]. nickel transport via ABC system (EC 3.6.3.24), encoded by B462_RS17570.
- H+ [extracellular space] + Nitrate [extracellular space] → H+ [cytosol] + Nitrate [cytosol]. nitrate transport in via proton symport, encoded by B462_RS16040.
- Nitrite [cytosol] + Nitrate [extracellular space] → Nitrite [extracellular space] + Nitrate [cytosol]. nitrate transport in via nitrite antiport, encoded by 1213726.3.2346_15.peg.
- O2 [extracellular space] → O2 [cytosol]. O2 transport in via diffusion, no gene assigned.
- ATP [cytosol] + H2O [cytosol] + Lead [cytosol] → ADP [cytosol] + H+ [cytosol] + Lead [extracellular space] + phosphate [cytosol]. Lead (Pb+2) ABC transporter, encoded by B462_RS16875.
- Pimelate [extracellular space] ⇌ Pimelate [cytosol]. pimelate transport via diffusion, reversible, no gene assigned.
- ATP [cytosol] + H2O [cytosol] + phosphate [extracellular space] → ADP [cytosol] + H+ [cytosol] + 2 phosphate [cytosol]. phosphate transport via ABC system (EC 3.6.3.27), encoded by B462_RS10770 and B462_RS10765 and B462_RS10780 and B462_RS10775.
- H+ [extracellular space] + phosphate [extracellular space] → H+ [cytosol] + phosphate [cytosol]. PIt6b irreversible, encoded by B462_RS07140.
- 3 Sodium [extracellular space] + phosphate [extracellular space] → 3 Sodium [cytosol] + phosphate [cytosol]. PIt7ir, encoded by B462_RS04430.
- Sodium [extracellular space] + (R)-Pantothenate [extracellular space] → Sodium [cytosol] + (R)-Pantothenate [cytosol]. Pantothenate sodium symporter, encoded by 1213726.3.1875_1.peg.
- H+ [cytosol] + Diphosphate [cytosol] → H+ [extracellular space] + Diphosphate [extracellular space]. Diphosphate export via proton symport, encoded by B462_RS07140.
- L-proline [extracellular space] ⇌ L-proline [cytosol]. Transport of Proline via Pat4, encoded by B462_RS06695.
- H+ [extracellular space] + L-proline [extracellular space] → H+ [cytosol] + L-proline [cytosol]. L proline transport in via proton symport, encoded by B462_RS06695.
- Sodium [extracellular space] + L-proline [extracellular space] → Sodium [cytosol] + L-proline [cytosol]. Na+/Proline-L Symporter, encoded by B462_RS13725.
- ATP [cytosol] + H2O [cytosol] + Putrescine [extracellular space] → ADP [cytosol] + H+ [cytosol] + phosphate [cytosol] + Putrescine [cytosol]. Putrescine-ABC transport (EC 3.6.3.31), encoded by B462_RS09225 and B462_RS09230 and B462_RS09235 and unknown gene and B462_RS09240 and unknown genes.
- H+ [extracellular space] + Riboflavin [extracellular space] ⇌ H+ [cytosol] + Riboflavin [cytosol]. riboflavin transport in via proton symport reversible, encoded by B462_RS11240.
- Phosphoenolpyruvate [cytosol] + Salicin [extracellular space] → Pyruvate [cytosol] + Salicin 6-phosphate [cytosol]. salicin transport via PEP:Pyr PTS, encoded by B462_RS09150 and unknown genes.
- Phosphoenolpyruvate [cytosol] + D-glucitol [extracellular space] → Pyruvate [cytosol] + D-Sorbitol 6-phosphate [cytosol]. D sorbitol transport via PEPPyr PTS, encoded by unknown genes and B462_RS09150 and unknown genes.
- H+ [extracellular space] + L-serine [extracellular space] ⇌ H+ [cytosol] + L-serine [cytosol]. L-serine reversible transport via proton symport, encoded by B462_RS16290 or B462_RS12545.
- ATP [cytosol] + H2O [cytosol] + Siroheme [extracellular space] → ADP [cytosol] + H+ [cytosol] + phosphate [cytosol] + Siroheme [cytosol]. Siroheme transport via ABC system, no gene assigned.
- H+ [extracellular space] + sulfate [extracellular space] ⇌ H+ [cytosol] + sulfate [cytosol]. sulfate transport in via proton symport, no gene assigned.
- ATP [cytosol] + H2O [cytosol] + Spermidine [extracellular space] → ADP [cytosol] + H+ [cytosol] + phosphate [cytosol] + Spermidine [cytosol]. spermidine transport via ABC system (EC 3.6.3.31), encoded by unknown genes and B462_RS09240 and unknown gene and B462_RS09235 and B462_RS09230 and B462_RS09225.
- H+ [extracellular space] + Succinate [extracellular space] ⇌ H+ [cytosol] + Succinate [cytosol]. succinate transport via proton symport, no gene assigned.
- Phosphoenolpyruvate [cytosol] + Sucrose [extracellular space] → Pyruvate [cytosol] + Sucrose 6-phosphate [cytosol]. sucrose transport via PEP:Pyr PTS (EC 2.7.1.69), encoded by B462_RS15995 and unknown gene and B462_RS15995 and B462_RS09150.
- H+ [extracellular space] + Thymidine [extracellular space] ⇌ H+ [cytosol] + Thymidine [cytosol]. Thymidine Transport in via Proton Symport Reversible, encoded by B462_RS06440.
- Sodium [extracellular space] + Thymidine [extracellular space] → Sodium [cytosol] + Thymidine [cytosol]. Thymidine Transport in via Sodium Symport, encoded by B462_RS05450.
- ATP [cytosol] + H2O [cytosol] + Thiamin [extracellular space] → ADP [cytosol] + H+ [cytosol] + phosphate [cytosol] + Thiamin [cytosol]. thiamine transport via ABC system, no gene assigned.
- Thiamin [extracellular space] ⇌ Thiamin [cytosol]. Thiamine Transprot (Passive - Red Blood Cell), no gene assigned.
- H+ [extracellular space] + Trimethylamine N-oxide [extracellular space] ⇌ H+ [cytosol] + Trimethylamine N-oxide [cytosol]. Trimethylamine N-oxide transport via proton symport, reversible, no gene assigned.
- H+ [extracellular space] + trimethylamine [extracellular space] ⇌ H+ [cytosol] + trimethylamine [cytosol]. Trimethylamine transport via proton symport, reversible, no gene assigned.
- Phosphoenolpyruvate [cytosol] + Trehalose [extracellular space] → Pyruvate [cytosol] + alpha,alpha-Trehalose 6-phosphate [cytosol]. trehalose transport via PEP:Pyr PTS (EC 2.7.1.69), encoded by B462_RS09150 and B462_RS06110 and unknown gene and B462_RS06110.
- H+ [extracellular space] + uracil [extracellular space] → H+ [cytosol] + uracil [cytosol]. uracil transport in via proton symport, encoded by B462_RS09835.
- Urea [extracellular space] ⇌ Urea [cytosol]. Urea Transport via Facilitate Diffusion, encoded by B462_RS15545.
- H+ [extracellular space] + Uridine [extracellular space] ⇌ H+ [cytosol] + Uridine [cytosol]. Uridine Transport in via Proton Symport Reversible, encoded by B462_RS06440.
- Sodium [extracellular space] + Uridine [extracellular space] → Sodium [cytosol] + Uridine [cytosol]. Uridine Transport in via Sodium Symport, encoded by B462_RS05450.
- H+ [extracellular space] + L-valine [extracellular space] ⇌ H+ [cytosol] + L-valine [cytosol]. L-valine reversible transport via proton symport, encoded by B462_RS05415 or B462_RS04830 or B462_RS10870.
- Sodium [extracellular space] + L-valine [extracellular space] → Sodium [cytosol] + L-valine [cytosol]. L-Valine Transport in via Sodium Symport, encoded by 1213726.3.1332_27.peg or 1213726.3.254_27.peg.
- H+ [extracellular space] + Xanthine [extracellular space] → H+ [cytosol] + Xanthine [cytosol]. xanthine transport in via proton symport, encoded by 1213726.3.337.peg.
- ATP [cytosol] + H2O [cytosol] + Zinc [extracellular space] → ADP [cytosol] + H+ [cytosol] + phosphate [cytosol] + Zinc [cytosol]. zinc transport via ABC system (EC 3.6.3.5), encoded by B462_RS11870 and B462_RS11865 and unknown gene.
- L-glutamate [extracellular space] + Sodium [extracellular space] → L-glutamate [cytosol] + Sodium [cytosol]. Major Facilitator (Mfs) Tcdb:2.A.18.6.3, encoded by B462_RS15830.
- formaldehyde [extracellular space] ⇌ formaldehyde [cytosol]. Free Diffusion, no gene assigned.
- Chloride [extracellular space] ⇌ Chloride [cytosol]. Major Facilitator(MFS) TCDB:2.A.1.14.6, no gene assigned.
- Adenosylcobalamin [extracellular space] + ATP [cytosol] + H2O [cytosol] → Adenosylcobalamin [cytosol] + ADP [cytosol] + H+ [cytosol] + phosphate [cytosol]. Adenosylcobalamin transport via ABC system, encoded by 1213726.3.2134_55.peg or 1213726.3.532_55.peg.
- Adenosylcobalamin [cytosol] → Adenosylcobalamin [extracellular space]. Release of B12 by SIMPle Diffusion, no gene assigned.
- ATP [cytosol] + Cob(I)alamin [extracellular space] + H2O [cytosol] → ADP [cytosol] + Cob(I)alamin [cytosol] + H+ [cytosol] + phosphate [cytosol]. Cob(1)alamin transport via ABC system (EC 3.6.3.33), no gene assigned.
- Cob(I)alamin [cytosol] → Cob(I)alamin [extracellular space]. Cobalamin secretion, no gene assigned.
- ATP [cytosol] + Cu2+ [extracellular space] + H2O [cytosol] → ADP [cytosol] + Cu2+ [cytosol] + H+ [cytosol] + phosphate [cytosol]. Copper transport via ABC system (EC 3.6.3.4), encoded by B462_RS16875.
- ATP [cytosol] + Cu2+ [cytosol] + H2O [cytosol] → ADP [cytosol] + Cu2+ [extracellular space] + H+ [cytosol] + phosphate [cytosol]. Copper export via ATPase (EC 3.6.3, 3.6.3.4), encoded by B462_RS16875.
- ATP [cytosol] + H2O [cytosol] + potassium [extracellular space] → ADP [cytosol] + H+ [extracellular space] + potassium [cytosol] + phosphate [cytosol]. H+/K+ Gastric/Non-Gastric P-ATPase And ABC ATPase (EC 3.6.3.10, 3.6.3.12), encoded by (B462_RS04295 or B462_RS14520) or (B462_RS04290 or B462_RS14525) or (B462_RS04300 or B462_RS14515).
- potassium [extracellular space] ⇌ potassium [cytosol]. potassium transport via uniport reversible (facilitated diffusion), no gene assigned.
- H+ [extracellular space] + potassium [cytosol] → H+ [cytosol] + potassium [extracellular space]. potassium proton antiporter irreversible, encoded by B462_RS09170.
- potassium [cytosol] + Ammonium [extracellular space] → potassium [extracellular space] + Ammonium [cytosol]. ammonium transport out via K+ antiport, encoded by B462_RS14340.
- ATP [cytosol] + H2O [cytosol] + magnesium [extracellular space] → ADP [cytosol] + H+ [cytosol] + magnesium [cytosol] + phosphate [cytosol]. magnesium transport via ABC system (EC 3.6.3.2), no gene assigned.
- magnesium [cytosol] ⇌ magnesium [extracellular space]. magnesium transport in/out via permease (no H+), encoded by B462_RS15840 or B462_RS15990.
- ATP [cytosol] + H2O [cytosol] + D-ribose [cytosol] → ADP [cytosol] + H+ [cytosol] + phosphate [cytosol] + D-ribose [extracellular space]. D-ribose transport out via ABC system, encoded by unknown genes and B462_RS05240 and unknown gene.
- ATP [cytosol] + H2O [cytosol] + D-ribose [extracellular space] → ADP [cytosol] + H+ [cytosol] + phosphate [cytosol] + D-ribose [cytosol]. D-ribose transport via ABC system (EC 3.6.3.17), encoded by (B462_RS05240 and unknown genes or B462_RS05245.